Folate Metabolism in an organism or community that the file does not name
Subsystem of 142 (SBRG/bigg_models), a genome-scale metabolic model of an organism or community that the file does not name. It holds 9 reactions and 10 genes.

- Nicotinamide adenine dinucleotide + H2O + Glycolaldehyde => 2 H+ + Nicotinamide adenine dinucleotide - reduced + Glycolate in the cytosol. Glycolaldehyde dehydrogenase (EC 1.2.1.21), encoded by EcolC_2243.
- H+ + 5-Formyltetrahydrofolate => H2O + 5,10-Methenyltetrahydrofolate in the cytosol. Aminomethyltransferase (EC 2.1.2.10), encoded by EcolC_0798.
- H2O + 5,10-Methenyltetrahydrofolate <=> H+ + 10-Formyltetrahydrofolate in the cytosol. Methenyltetrahydrofolate cyclohydrolase (EC 1.5.1.15, 3.5.4.9), encoded by EcolC_3093.
- H2O + 10-Formyltetrahydrofolate => H+ + 5,6,7,8-Tetrahydrofolate + Formate in the cytosol. Formyltetrahydrofolate deformylase (EC 3.5.1.10), encoded by EcolC_2395.
- Formate + 5,6,7,8-Tetrahydrofolate + ATP => ADP + Phosphate + 10-Formyltetrahydrofolate in the cytosol. Formate-tetrahydrofolate ligase (EC 6.3.4.3), no gene assigned.
- 5,6,7,8-Tetrahydrofolate + Nicotinamide adenine dinucleotide + Glycine => CO2 + Ammonium + 5,10-Methylenetetrahydrofolate + Nicotinamide adenine dinucleotide - reduced in the cytosol. Glycine Cleavage System (EC 1.4.4.2, 1.8.1.4, 2.1.2.10), encoded by EcolC_0805 and EcolC_0806 and EcolC_0804 and EcolC_3543.
- Nicotinamide adenine dinucleotide phosphate + 5,10-Methylenetetrahydrofolate <=> Nicotinamide adenine dinucleotide phosphate - reduced + 5,10-Methenyltetrahydrofolate in the cytosol. Methylenetetrahydrofolate dehydrogenase (NADP) (EC 1.5.1.5), encoded by EcolC_3093.
- H2O + 5,10-Methenyltetrahydrofolate => H+ + 5-Formyltetrahydrofolate in the cytosol. Tetrahydrofolate aminomethyltransferase (EC 2.1.2.10), encoded by EcolC_1126.
- 2 H+ + 5,10-Methylenetetrahydrofolate + Nicotinamide adenine dinucleotide - reduced => Nicotinamide adenine dinucleotide + 5-Methyltetrahydrofolate in the cytosol. 5,10-methylenetetrahydrofolate reductase (NADH) (EC 1.5.1.20), encoded by EcolC_4074.

Genes: EcolC_0798, EcolC_2395, EcolC_2243, EcolC_0805, EcolC_0806, EcolC_0804, EcolC_3543, EcolC_3093, EcolC_4074, EcolC_1126